One subsystem of AGORA2 Helicobacter pylori XZ274, a genome-scale metabolic model of Helicobacter pylori XZ274, version 2.01: 3 reactions and 4 genes.
Reactions are grouped by the subsystem they have in other AGORA2 strains.

- ATP + 1D-myo-inositol 1,4,5-trisphosphate(6-) -> ADP + proton + 1D-myo-inositol 1,3,4,5-tetrakisphosphate(8-) in the cytoplasm. Inositol-1, 4, 5-Trisphosphate 3-Kinase, encoded by MWE_RS01780 or WP_000833930.1. MetaNetX MNXR101564.
- Water + myo-inositol hexakisphosphate(12-) <-> myo-inositol 1,3,4,5,6-pentakisphosphate(10-) + hydrogenphosphate in the cytoplasm. myo-Inositol-hexakisphosphate 6-phosphohydrolase, encoded by MWE_RS03720.
- ATP + 1-phosphatidyl-1D-myo-inositol 4-phosphate(3-) <-> ADP + proton + phosphatidylinositol 4,5-bisphosphate in the cytoplasm. ATP:1-phosphatidyl-1D-myo-inositol-4-phosphate 5-phosphotransferase, encoded by WP_001216271.1.

Subsystem: Inositol phosphate metabolism